# Carbon metabolism - Loxodonta africana (African savanna elephant)
KEGG pathway lav01200
Organism: Loxodonta africana (African savanna elephant) (Eukaryotes > Animals > Mammals > Proboscidea)
Projected from a reference pathway through KEGG orthologs, so not all of it need apply to this organism.
Class: Pathway map

Carbon metabolism is the most basic aspect of life. This map presents an overall view of central carbon metabolism, where the number of carbons is shown for each compound denoted by a circle, excluding a cofactor (CoA, CoM, THF, or THMPT) that is replaced by an asterisk. The map contains carbon utilization pathways of glycolysis (map00010), pentose phosphate pathway (map00030), and citrate cycle (map00020), and six known carbon fixation pathways (map00710 and map00720) as well as some pathways of methane metabolism (map00680). The six carbon fixation pathways are: (1) reductive pentose phosphate cycle (Calvin cycle) in plants and cyanobacteria that perform oxygenic photosynthesis, (2) reductive citrate cycle in photosynthetic green sulfur bacteria and some chemolithoautotrophs, (3) 3-hydroxypropionate bi-cycle in photosynthetic green nonsulfur bacteria, two variants of 4-hydroxybutyrate pathways in Crenarchaeota called (4) hydroxypropionate-hydroxybutyrate cycle and (5) dicarboxylate-hydroxybutyrate cycle, and (6) reductive acetyl-CoA pathway in methanogenic bacteria.

## Pentose phosphate pathway (Pentose phosphate cycle) (module M00004, complete in this genome)
(1) beta-D-Glucose 6-phosphate => D-Glucono-1,5-lactone 6-phosphate. beta-D-Glucose 6-phosphate + NADP+ <=> D-Glucono-1,5-lactone 6-phosphate + NADPH + H+ (R02736, EC 1.1.1.363, 1.1.1.49). Catalysed by glucose-6-phosphate 1-dehydrogenase: G6PD (100661777); hexose-6-phosphate dehydrogenase: H6PD (100663707). Alternatively: beta-D-Glucose 6-phosphate + NAD+ <=> D-Glucono-1,5-lactone 6-phosphate + NADH + H+ (R10907, EC 1.1.1.363). Catalysed by glucose-6-phosphate 1-dehydrogenase: G6PD.
(2) D-Glucono-1,5-lactone 6-phosphate => 6-Phospho-D-gluconate. D-Glucono-1,5-lactone 6-phosphate + H2O <=> 6-Phospho-D-gluconate (R02035, EC 3.1.1.31). Catalysed by 6-phosphogluconolactonase: PGLS (100666750); hexose-6-phosphate dehydrogenase: H6PD.
(3) 6-Phospho-D-gluconate => D-Ribulose 5-phosphate. 6-Phospho-D-gluconate + NADP+ <=> D-Ribulose 5-phosphate + CO2 + NADPH + H+ (R01528, EC 1.1.1.44). Catalysed by 6-phosphogluconate dehydrogenase: PGD (100663705). Alternatively: 6-Phospho-D-gluconate + NAD+ <=> D-Ribulose 5-phosphate + CO2 + NADH + H+ (R10221, EC 1.1.1.343). Catalysed by 6-phosphogluconate dehydrogenase: PGD.
(4) D-Ribulose 5-phosphate <=> D-Xylulose 5-phosphate (R01529, EC 5.1.3.1). Catalysed by ribulose-phosphate 3-epimerase: RPE (100670970).
(5) From the product of step 3: D-Ribulose 5-phosphate <=> D-Ribose 5-phosphate. D-Ribose 5-phosphate <=> D-Ribulose 5-phosphate (R01056, EC 5.3.1.6). Catalysed by ribose 5-phosphate isomerase A: RPIA (100671415).
(6) D-Ribose 5-phosphate + D-Xylulose 5-phosphate <=> Sedoheptulose 7-phosphate + D-Glyceraldehyde 3-phosphate. Sedoheptulose 7-phosphate + D-Glyceraldehyde 3-phosphate <=> D-Ribose 5-phosphate + D-Xylulose 5-phosphate (R01641, EC 2.2.1.1). Catalysed by transketolase: TKTL2 (100656150), TKT (100660280), TKTL1 (100668019).
(7) Sedoheptulose 7-phosphate + D-Glyceraldehyde 3-phosphate <=> D-Erythrose 4-phosphate + D-Fructose 6-phosphate (R08575, EC 2.2.1.2). Catalysed by transaldolase: TALDO1 (100657121).
(8) D-Erythrose 4-phosphate + D-Xylulose 5-phosphate <=> D-Fructose 6-phosphate + D-Glyceraldehyde 3-phosphate. D-Fructose 6-phosphate + D-Glyceraldehyde 3-phosphate <=> D-Erythrose 4-phosphate + D-Xylulose 5-phosphate (R01067, EC 2.2.1.1). Catalysed by transketolase: TKTL2, TKT, TKTL1.
(9) D-Fructose 6-phosphate <=> alpha-D-Glucose 6-phosphate. alpha-D-Glucose 6-phosphate <=> D-Fructose 6-phosphate (R13199, EC 5.3.1.9). Catalysed by glucose-6-phosphate isomerase: GPI (100655186).
(10) alpha-D-Glucose 6-phosphate <=> beta-D-Glucose 6-phosphate (R02739, EC 5.3.1.9). Catalysed by glucose-6-phosphate isomerase: GPI.

## Glycolysis (Embden-Meyerhof pathway), glucose => pyruvate (module M00001, complete in this genome)
(1) alpha-D-Glucose => alpha-D-Glucose 6-phosphate. ATP + alpha-D-Glucose <=> ADP + alpha-D-Glucose 6-phosphate (R01786, EC 2.7.1.1, 2.7.1.2). Catalysed by hexokinase: HK2 (100660114), HK3 (100661681), HK1 (100669094), HKDC1 (100677445); glucokinase: GCK (100658238). Alternatively: alpha-D-Glucose + ADP <=> alpha-D-Glucose 6-phosphate + AMP (R09085, EC 2.7.1.147). Catalysed by ADP-dependent glucokinase: ADPGK (100662497).
(2) alpha-D-Glucose 6-phosphate <=> D-Fructose 6-phosphate. Reaction R13199 (GPI), as in step 9 of module M00004.
(3) D-Fructose 6-phosphate => D-Fructose 1,6-bisphosphate. ATP + D-Fructose 6-phosphate <=> ADP + D-Fructose 1,6-bisphosphate (R00756, EC 2.7.1.11). Catalysed by 6-phosphofructokinase 1: PFKL (100660422), PFKP (100661148), PFKM (100676111).
(4) D-Fructose 1,6-bisphosphate <=> Glycerone phosphate + D-Glyceraldehyde 3-phosphate (R01068, EC 4.1.2.13). Catalysed by fructose-bisphosphate aldolase, class I: ALDOA (100659088), ALDOC (100667421), ALDOB (100669934).
(5) Glycerone phosphate <=> D-Glyceraldehyde 3-phosphate. D-Glyceraldehyde 3-phosphate <=> Glycerone phosphate (R01015, EC 5.3.1.1). Catalysed by triosephosphate isomerase (TIM): TPI1 (100675851).
(6) D-Glyceraldehyde 3-phosphate <=> 3-Phospho-D-glyceroyl phosphate. D-Glyceraldehyde 3-phosphate + Orthophosphate + NAD+ <=> 3-Phospho-D-glyceroyl phosphate + NADH + H+ (R01061, EC 1.2.1.12). Catalysed by glyceraldehyde 3-phosphate dehydrogenase (phosphorylating): GAPDH (100141375), 104845884, 104846724.
(7) 3-Phospho-D-glyceroyl phosphate <=> 3-Phospho-D-glycerate. ATP + 3-Phospho-D-glycerate <=> ADP + 3-Phospho-D-glyceroyl phosphate (R01512, EC 2.7.2.3). Catalysed by phosphoglycerate kinase: PGK1 (100657075), PGK2 (100673913).
(8) 3-Phospho-D-glycerate <=> 2-Phospho-D-glycerate. 2-Phospho-D-glycerate <=> 3-Phospho-D-glycerate (R01518, EC 5.4.2.11). Catalysed by 2,3-bisphosphoglycerate-dependent phosphoglycerate mutase: PGAM2 (100657095), PGAM1 (100672423).
(9) 2-Phospho-D-glycerate <=> Phosphoenolpyruvate. 2-Phospho-D-glycerate <=> Phosphoenolpyruvate + H2O (R00658, EC 4.2.1.11). Catalysed by enolase 1/2/3: ENO3 (100654441), ENO1 (100668262), ENO2 (100676421); enolase 4: ENO4 (100676131).
(10) Phosphoenolpyruvate => Pyruvate. ATP + Pyruvate <=> ADP + Phosphoenolpyruvate (R00200, EC 2.7.1.40). Catalysed by pyruvate kinase: PKM (100676056); pyruvate kinase isozymes R/L: PKLR (100659553).

## Citrate cycle (TCA cycle, Krebs cycle) (module M00009, complete in this genome)
(1) Acetyl-CoA + Oxaloacetate <=> Citrate. Citrate + CoA <=> Acetyl-CoA + H2O + Oxaloacetate (R00351, EC 2.3.3.1). Catalysed by citrate synthase: CS (100141374).
(2) Citrate => Isocitrate. Citrate <=> cis-Aconitate + H2O (R01325, EC 4.2.1.3). Catalysed by aconitate hydratase: ACO1 (100654682), ACO2 (100656628). Then: Isocitrate <=> cis-Aconitate + H2O (R01900, EC 4.2.1.3). Catalysed by aconitate hydratase: ACO1, ACO2. Alternatively: Citrate <=> Isocitrate (R01324, EC 4.2.1.3). Catalysed by aconitate hydratase: ACO1, ACO2.
(3) Isocitrate => 2-Oxoglutarate. Isocitrate + NADP+ <=> Oxalosuccinate + NADPH + H+ (R01899, EC 1.1.1.42). Catalysed by isocitrate dehydrogenase: IDH1 (100141373), IDH2 (100662212). Then: Oxalosuccinate <=> 2-Oxoglutarate + CO2 (R00268, EC 1.1.1.42). Catalysed by isocitrate dehydrogenase: IDH1, IDH2. Alternatively: Isocitrate + NADP+ <=> 2-Oxoglutarate + CO2 + NADPH + H+ (R00267, EC 1.1.1.42). Catalysed by isocitrate dehydrogenase: IDH1, IDH2. Alternatively: Isocitrate + NAD+ <=> 2-Oxoglutarate + CO2 + NADH + H+ (R00709, EC 1.1.1.41). Catalysed by isocitrate dehydrogenase (NAD+): IDH3G (100654370), IDH3A (100660691), IDH3B (100675574), 111751222.
(4) 2-Oxoglutarate + Enzyme N6-(lipoyl)lysine => [Dihydrolipoyllysine-residue succinyltransferase] S-succinyldihydrolipoyllysine. 2-Oxoglutarate + Thiamin diphosphate <=> 3-Carboxy-1-hydroxypropyl-ThPP + CO2 (R00621, EC 1.2.4.2). Catalysed by 2-oxoglutarate dehydrogenase E1 component: OGDH (100659369), OGDHL (100672607). Then: 3-Carboxy-1-hydroxypropyl-ThPP + Enzyme N6-(lipoyl)lysine <=> [Dihydrolipoyllysine-residue succinyltransferase] S-succinyldihydrolipoyllysine + Thiamin diphosphate (R03316, EC 1.2.4.2). Catalysed by 2-oxoglutarate dehydrogenase E1 component: OGDH, OGDHL. Alternatively: 2-Oxoglutarate + Enzyme N6-(lipoyl)lysine <=> [Dihydrolipoyllysine-residue succinyltransferase] S-succinyldihydrolipoyllysine + CO2 (R01700, EC 1.2.4.2). Catalysed by 2-oxoglutarate dehydrogenase E1 component: OGDH, OGDHL.
(5) [Dihydrolipoyllysine-residue succinyltransferase] S-succinyldihydrolipoyllysine => Succinyl-CoA + Enzyme N6-(dihydrolipoyl)lysine. Succinyl-CoA + Enzyme N6-(dihydrolipoyl)lysine <=> CoA + [Dihydrolipoyllysine-residue succinyltransferase] S-succinyldihydrolipoyllysine (R02570, EC 2.3.1.61). Catalysed by 2-oxoglutarate dehydrogenase E2 component (dihydrolipoamide succinyltransferase): DLST (100674319).
(6) Enzyme N6-(dihydrolipoyl)lysine => Enzyme N6-(lipoyl)lysine. Enzyme N6-(dihydrolipoyl)lysine + NAD+ <=> Enzyme N6-(lipoyl)lysine + NADH + H+ (R07618, EC 1.8.1.4). Catalysed by dihydrolipoyl dehydrogenase: DLD (100675555).
(7) Succinyl-CoA <=> Succinate. GTP + Succinate + CoA <=> GDP + Orthophosphate + Succinyl-CoA (R00432, EC 6.2.1.4). Catalysed by succinyl-CoA synthetase alpha subunit: SUCLG1 (100676835); succinyl-CoA synthetase beta subunit: SUCLG2 (100666072), SUCLA2 (100672911). Alternatively: ITP + Succinate + CoA <=> IDP + Orthophosphate + Succinyl-CoA (R00727, EC 6.2.1.4). Catalysed by succinyl-CoA synthetase alpha subunit: SUCLG1; succinyl-CoA synthetase beta subunit: SUCLG2, SUCLA2.
(8) Succinate <=> Fumarate. Quinone + Succinate <=> Hydroquinone + Fumarate (R02164, EC 1.3.5.1). Catalysed by succinate dehydrogenase (ubiquinone) flavoprotein subunit: SDHA (100141371); succinate dehydrogenase (ubiquinone) iron-sulfur subunit: SDHB (100141376); succinate dehydrogenase (ubiquinone) cytochrome b560 subunit: SDHC (100672637); succinate dehydrogenase (ubiquinone) membrane anchor subunit: 100655924, SDHD (100668090).
(9) Fumarate <=> (S)-Malate. (S)-Malate <=> Fumarate + H2O (R01082, EC 4.2.1.2). Catalysed by fumarate hydratase, class II: FH (100667785).
(10) (S)-Malate <=> Oxaloacetate. (S)-Malate + NAD+ <=> Oxaloacetate + NADH + H+ (R00342, EC 1.1.1.37). Catalysed by malate dehydrogenase: MDH1 (100665411); malate dehydrogenase: MDH2 (100654242).

## Glycine cleavage system (module M00621, complete in this genome)
(1) Glycine + Lipoylprotein <=> [Protein]-S8-aminomethyldihydrolipoyllysine + CO2 (R03425, EC 1.4.4.2). Catalysed by glycine cleavage system P protein (glycine dehydrogenase): GLDC (100671073).
(2) [Protein]-S8-aminomethyldihydrolipoyllysine + Tetrahydrofolate <=> Dihydrolipoylprotein + 5,10-Methylenetetrahydrofolate + Ammonia (R04125, EC 2.1.2.10). Catalysed by glycine cleavage system T protein (aminomethyltransferase): AMT (100676504).
(3) Dihydrolipoylprotein => Lipoylprotein. Dihydrolipoylprotein + NAD+ <=> Lipoylprotein + NADH + H+ (R03815, EC 1.8.1.4). Catalysed by dihydrolipoyl dehydrogenase: DLD.
(4) From the substrate of step 2: Glycine + Tetrahydrofolate => Ammonia + 5,10-Methylenetetrahydrofolate. Glycine + Tetrahydrofolate + NAD+ <=> 5,10-Methylenetetrahydrofolate + Ammonia + CO2 + NADH + H+ (R01221, EC 1.4.1.27). Catalysed by glycine cleavage system P protein (glycine dehydrogenase): GLDC; dihydrolipoyl dehydrogenase: DLD; glycine cleavage system T protein (aminomethyltransferase): AMT; glycine cleavage system H protein: GCSH (100675408).

## Serine biosynthesis, glycerate-3P => serine (module M00020, complete in this genome)
(1) 3-Phospho-D-glycerate => 3-Phosphonooxypyruvate. 3-Phospho-D-glycerate + NAD+ <=> 3-Phosphonooxypyruvate + NADH + H+ (R01513, EC 1.1.1.95). Catalysed by D-3-phosphoglycerate dehydrogenase / 2-oxoglutarate reductase: PHGDH (100664934).
(2) 3-Phosphonooxypyruvate => O-Phospho-L-serine. O-Phospho-L-serine + 2-Oxoglutarate <=> 3-Phosphonooxypyruvate + L-Glutamate (R04173, EC 2.6.1.52). Catalysed by phosphoserine aminotransferase: PSAT1 (100677627).
(3) O-Phospho-L-serine => L-Serine. O-Phospho-L-serine + H2O <=> L-Serine + Orthophosphate (R00582, EC 3.1.3.3). Catalysed by phosphoserine phosphatase: PSPH (100668752).

## Propanoyl-CoA metabolism, propanoyl-CoA => succinyl-CoA (module M00741, complete in this genome)
(1) Propanoyl-CoA => (S)-Methylmalonyl-CoA. ATP + Propanoyl-CoA + HCO3- <=> ADP + Orthophosphate + (S)-Methylmalonyl-CoA (R01859, EC 6.4.1.3). Catalysed by propionyl-CoA carboxylase alpha subunit: PCCA (100673786); propionyl-CoA carboxylase beta subunit: PCCB (100667917).
(2) (S)-Methylmalonyl-CoA => (R)-Methylmalonyl-CoA. (R)-Methylmalonyl-CoA <=> (S)-Methylmalonyl-CoA (R02765, EC 5.1.99.1). Catalysed by methylmalonyl-CoA/ethylmalonyl-CoA epimerase: MCEE (100654734).
(3) (R)-Methylmalonyl-CoA <=> Succinyl-CoA (R00833, EC 5.4.99.2). Catalysed by methylmalonyl-CoA mutase: MMUT (100674197).

## Reductive pentose phosphate cycle (Calvin cycle) (module M00165, partly present)
(1) CO2 + D-Ribulose 1,5-bisphosphate => 3-Phospho-D-glycerate. Reaction R00024. No gene is listed for this step.
(2) 3-Phospho-D-glycerate <=> 3-Phospho-D-glyceroyl phosphate. Reaction R01512 (PGK1, PGK2), as in step 7 of module M00001.
(3) 3-Phospho-D-glyceroyl phosphate <=> D-Glyceraldehyde 3-phosphate. Reaction R01061 (GAPDH, 104845884, 104846724), as in step 6 of module M00001.
(4) D-Glyceraldehyde 3-phosphate <=> Glycerone phosphate. Reaction R01015 (TPI1), as in step 5 of module M00001.
(5) D-Glyceraldehyde 3-phosphate + Glycerone phosphate <=> D-Fructose 1,6-bisphosphate. Reaction R01068 (ALDOA, ALDOC, ALDOB), as in step 4 of module M00001.
(6) D-Fructose 1,6-bisphosphate => D-Fructose 6-phosphate. D-Fructose 1,6-bisphosphate + H2O <=> D-Fructose 6-phosphate + Orthophosphate (R00762, EC 3.1.3.11). Catalysed by fructose-1,6-bisphosphatase I: FBP1 (100657235), FBP2 (100676689).
(7) D-Fructose 6-phosphate + D-Glyceraldehyde 3-phosphate <=> D-Erythrose 4-phosphate + D-Xylulose 5-phosphate. Reaction R01067 (TKTL2, TKT, TKTL1), as in step 8 of module M00004.
(8) D-Erythrose 4-phosphate + Glycerone phosphate => Sedoheptulose 1,7-bisphosphate. Sedoheptulose 1,7-bisphosphate <=> Glycerone phosphate + D-Erythrose 4-phosphate (R01829, EC 4.1.2.13). Catalysed by fructose-bisphosphate aldolase, class I: ALDOA, ALDOC, ALDOB.
(9) From the product of step 7: D-Erythrose 4-phosphate + D-Fructose 6-phosphate <=> Sedoheptulose 7-phosphate + D-Glyceraldehyde 3-phosphate. Reaction R08575 (TALDO1), as in step 7 of module M00004.
(10) From the product of step 8: Sedoheptulose 1,7-bisphosphate => Sedoheptulose 7-phosphate. Reaction R01845. No gene is listed for this step.
(11) Sedoheptulose 7-phosphate + D-Glyceraldehyde 3-phosphate <=> D-Ribose 5-phosphate + D-Xylulose 5-phosphate. Reaction R01641 (TKTL2, TKT, TKTL1), as in step 6 of module M00004.
(12) D-Ribose 5-phosphate <=> D-Ribulose 5-phosphate. Reaction R01056 (RPIA), as in step 5 of module M00004.
(13) From the product of step 11: D-Xylulose 5-phosphate <=> D-Ribulose 5-phosphate. Reaction R01529 (RPE), as in step 4 of module M00004.
(14) D-Ribulose 5-phosphate => D-Ribulose 1,5-bisphosphate. Reaction R01523. No gene is listed for this step.

## Photorespiration (module M00532, partly present)
(1) D-Ribulose 1,5-bisphosphate => 2-Phosphoglycolate + 3-Phospho-D-glycerate. Reaction R03140. No gene is listed for this step.
(2) 2-Phosphoglycolate => Glycolate. 2-Phosphoglycolate + H2O <=> Glycolate + Orthophosphate (R01334, EC 3.1.3.18). Catalysed by phosphoglycolate phosphatase: PGP (100669782).
(3) Glycolate + Oxygen <=> Glyoxylate + Hydrogen peroxide (R00475, EC 1.1.3.15). Catalysed by (S)-2-hydroxy-acid oxidase: HAO2 (100664365), HAO1 (100676043).
(4) Hydrogen peroxide => Oxygen. 2 Hydrogen peroxide <=> Oxygen + 2 H2O (R00009, EC 1.11.1.6). Catalysed by catalase: CAT (100673484).
(5) From the product of step 3: Glyoxylate + L-Glutamate => 2-Oxoglutarate + Glycine. Glycine + 2-Oxoglutarate <=> Glyoxylate + L-Glutamate (R00372, EC 2.6.1.44). Catalysed by alanine-glyoxylate transaminase / (R)-3-amino-2-methylpropionate-pyruvate transaminase: AGXT2 (100668434); alanine-glyoxylate transaminase / serine-glyoxylate transaminase / serine-pyruvate transaminase: AGXT (100663089).
Alternative to step 5: Glyoxylate => Glycine. L-Alanine + Glyoxylate <=> Pyruvate + Glycine (R00369, EC 2.6.1.44). Catalysed by alanine-glyoxylate transaminase / (R)-3-amino-2-methylpropionate-pyruvate transaminase: AGXT2; alanine-glyoxylate transaminase / serine-glyoxylate transaminase / serine-pyruvate transaminase: AGXT.
(6) Glycine => L-Serine. 5,10-Methylenetetrahydrofolate + Glycine + H2O <=> Tetrahydrofolate + L-Serine (R00945, EC 2.1.2.1). Catalysed by glycine hydroxymethyltransferase: SHMT1 (100670374), SHMT2 (100676104).
(7) L-Serine + Glyoxylate <=> Hydroxypyruvate + Glycine (R00588, EC 2.6.1.45). Catalysed by alanine-glyoxylate transaminase / serine-glyoxylate transaminase / serine-pyruvate transaminase: AGXT.
(8) Hydroxypyruvate => D-Glycerate. Reaction R01388 or R01392. No gene is listed for this step.
(9) D-Glycerate => 3-Phospho-D-glycerate. Reaction R01514. No gene is listed for this step.
(10) From the product of step 7: Glycine => Ammonia. Reaction R01221 (GLDC, DLD, AMT, GCSH), as in step 4 of module M00621.

## Malonate semialdehyde pathway, propanoyl-CoA => acetyl-CoA (module M00013, partly present)
(1) Propanoyl-CoA => Propenoyl-CoA. Electron-transferring flavoprotein + Propanoyl-CoA <=> Reduced electron-transferring flavoprotein + Propenoyl-CoA (R04432, EC 1.3.8.1). Catalysed by butyryl-CoA dehydrogenase: ACADS (100669421). Alternatively: Propanoyl-CoA + Oxygen <=> Propenoyl-CoA + Hydrogen peroxide (R12356, EC 1.3.3.6). Catalysed by acyl-CoA oxidase: ACOX3 (100668073), ACOX1 (100676729).
(2) Propenoyl-CoA => 3-Hydroxypropionyl-CoA. 3-Hydroxypropionyl-CoA <=> Propenoyl-CoA + H2O (R03045, EC 4.2.1.17). Catalysed by enoyl-CoA hydratase: ECHS1 (100655867).
(3) 3-Hydroxypropionyl-CoA => 3-Hydroxypropanoate. 3-Hydroxypropanoate + CoA <=> 3-Hydroxypropionyl-CoA + H2O (R03158, EC 3.1.2.4). Catalysed by 3-hydroxyisobutyryl-CoA hydrolase: HIBCH (100669824).
(4) 3-Hydroxypropanoate => 3-Oxopropanoate. Reaction R01608. No gene is listed for this step.
(5) 3-Oxopropanoate => Acetyl-CoA. 3-Oxopropanoate + CoA + NAD+ <=> Acetyl-CoA + CO2 + NADH + H+ (R00705, EC 1.2.1.18, 1.2.1.27). Catalysed by malonate-semialdehyde dehydrogenase (acetylating) / methylmalonate-semialdehyde dehydrogenase: ALDH6A1 (100672226). Alternatively: 3-Oxopropanoate + CoA + NADP+ <=> Acetyl-CoA + CO2 + NADPH + H+ (R00706, EC 1.2.1.18). Catalysed by malonate-semialdehyde dehydrogenase (acetylating) / methylmalonate-semialdehyde dehydrogenase: ALDH6A1.

## C4-dicarboxylic acid cycle, NAD - malic enzyme type (module M00171, partly present)
(1) Phosphoenolpyruvate => Oxaloacetate. Reaction R00345. No gene is listed for this step.
(2) Oxaloacetate <=> L-Aspartate. L-Aspartate + 2-Oxoglutarate <=> Oxaloacetate + L-Glutamate (R00355, EC 2.6.1.1). Catalysed by aspartate aminotransferase, cytoplasmic: GOT1 (100666637), GOT1L1 (100674813); aspartate aminotransferase, mitochondrial: GOT2 (100662129).
(3) L-Aspartate <=> Oxaloacetate. Reaction R00355 (GOT1, GOT1L1, GOT2), as in step 2 of module M00171.
(4) Oxaloacetate <=> (S)-Malate. Reaction R00342 (MDH1, MDH2), as in step 10 of module M00009.
(5) (S)-Malate <=> Pyruvate. (S)-Malate + NAD+ <=> Pyruvate + CO2 + NADH + H+ (R00214, EC 1.1.1.38). Catalysed by malate dehydrogenase (oxaloacetate-decarboxylating): ME2 (100660078).
(6) Pyruvate <=> L-Alanine. L-Alanine + 2-Oxoglutarate <=> Pyruvate + L-Glutamate (R00258, EC 2.6.1.2). Catalysed by alanine transaminase: GPT (100664054), GPT2 (100668654).
(7) L-Alanine <=> Pyruvate. Reaction R00258 (GPT, GPT2), as in step 6 of module M00171.
(8) Pyruvate => Phosphoenolpyruvate. Reaction R00206. No gene is listed for this step.

## Further reactions
Crotonoyl-CoA <=> (S)-3-Hydroxybutanoyl-CoA. (S)-3-Hydroxybutanoyl-CoA <=> Crotonoyl-CoA + H2O (R03026, EC 4.2.1.17). Catalysed by enoyl-CoA hydratase: ECHS1.
Acetoacetyl-CoA <=> Acetyl-CoA. 2 Acetyl-CoA <=> CoA + Acetoacetyl-CoA (R00238, EC 2.3.1.9). Catalysed by acetyl-CoA C-acetyltransferase: ACAT1 (100660698), ACAT2 (100663457).
(2S)-Ethylmalonyl-CoA <=> (2R)-Ethylmalonyl-CoA (R09979, EC 5.1.99.1). Catalysed by methylmalonyl-CoA/ethylmalonyl-CoA epimerase: MCEE.
Pyruvate => Oxaloacetate. ATP + Pyruvate + HCO3- <=> ADP + Orthophosphate + Oxaloacetate (R00344, EC 6.4.1.1). Catalysed by pyruvate carboxylase: PC (100672755).
D-Glycerate => 2-Phospho-D-glycerate. D-Glycerate + ATP <=> 2-Phospho-D-glycerate + ADP (R08572, EC 2.7.1.165). Catalysed by glycerate 2-kinase: GLYCTK (100661821).
Acetate => Acetyl-CoA. ATP + Acetate + CoA <=> AMP + Diphosphate + Acetyl-CoA (R00235, EC 6.2.1.1). Catalysed by acetyl-CoA synthetase: ACSS2 (100666460), ACSS1 (100671469).
Glycerone => Glycerone phosphate. ATP + Glycerone <=> ADP + Glycerone phosphate (R01011, EC 2.7.1.29). Catalysed by triose/dihydroxyacetone kinase / FAD-AMP lyase (cyclizing): TKFC (100655773).
(S)-Malate <=> Pyruvate + CO2. (S)-Malate + NADP+ <=> Pyruvate + CO2 + NADPH + H+ (R00216, EC 1.1.1.40). Catalysed by malate dehydrogenase (oxaloacetate-decarboxylating)(NADP+): ME1 (100658351), ME3 (100674466).
D-Ribose 5-phosphate <=> 5-Phospho-alpha-D-ribose 1-diphosphate. ATP + D-Ribose 5-phosphate <=> AMP + 5-Phospho-alpha-D-ribose 1-diphosphate (R01049, EC 2.7.6.1). Catalysed by ribose-phosphate pyrophosphokinase: PRPS1L1 (100663682), PRPS2 (100669208), PRPS1 (100672450).
2-Oxoglutarate <=> L-Glutamate. L-Glutamate + NADP+ + H2O <=> 2-Oxoglutarate + Ammonia + NADPH + H+ (R00248, EC 1.4.1.3). Catalysed by glutamate dehydrogenase (NAD(P)+): GLUD1 (100668104).
Pyruvate => Acetyl-CoA. Pyruvate + CoA + NAD+ <=> Acetyl-CoA + CO2 + NADH + H+ (R00209, EC 1.2.1.104). Catalysed by pyruvate dehydrogenase E1 component subunit alpha: PDHA2 (100653931), PDHA1 (100660992); pyruvate dehydrogenase E1 component subunit beta: PDHB (100654022); dihydrolipoyl dehydrogenase: DLD; pyruvate dehydrogenase E2 component (dihydrolipoyllysine-residue acetyltransferase): DLAT (100667237).
Butanoyl-CoA => Crotonoyl-CoA. Butanoyl-CoA + FAD <=> FADH2 + Crotonoyl-CoA (R01175, EC 1.3.3.6, 1.3.8.1). Catalysed by acyl-CoA oxidase: ACOX3, ACOX1; butyryl-CoA dehydrogenase: ACADS.
2-Oxoglutarate => Succinyl-CoA. 2-Oxoglutarate + CoA + NAD+ <=> Succinyl-CoA + CO2 + NADH + H+ (R08549, EC 1.2.1.105). Catalysed by 2-oxoglutarate dehydrogenase E1 component: OGDH, OGDHL; dihydrolipoyl dehydrogenase: DLD; 2-oxoglutarate dehydrogenase E2 component (dihydrolipoamide succinyltransferase): DLST.
alpha-D-Glucose 6-phosphate <=> beta-D-Fructose 6-phosphate (R02740, EC 5.3.1.9). Catalysed by glucose-6-phosphate isomerase: GPI.
L-Serine => Ammonia + Pyruvate. L-Serine <=> Pyruvate + Ammonia (R00220, EC 4.3.1.17, 4.3.1.19). Catalysed by L-serine/L-threonine ammonia-lyase: SDS (100657390), SDSL (100676263).
Ammonia => Carbamoyl phosphate. 2 ATP + Ammonia + CO2 + H2O <=> 2 ADP + Orthophosphate + Carbamoyl phosphate (R00149, EC 6.3.4.16). Catalysed by carbamoyl-phosphate synthase (ammonia): CPS1 (100669826).
D-Gluconic acid => 6-Phospho-D-gluconate. ATP + D-Gluconic acid <=> ADP + 6-Phospho-D-gluconate (R01737, EC 2.7.1.12). Catalysed by gluconokinase: IDNK (100654680).
Formaldehyde => Formate. S-Formylglutathione + H2O <=> Formate + Glutathione (R00527, EC 3.1.2.12). Catalysed by S-formylglutathione hydrolase: ESD (100667226).
Formaldehyde => Formate. S-(Hydroxymethyl)glutathione + NAD+ <=> S-Formylglutathione + NADH + H+ (R06983, EC 1.1.1.284). Catalysed by S-(hydroxymethyl)glutathione dehydrogenase / alcohol dehydrogenase: 100670136.
D-Glucono-1,5-lactone => D-Gluconic acid. D-Glucono-1,5-lactone + H2O <=> D-Gluconic acid (R01519, EC 3.1.1.17). Catalysed by gluconolactonase: RGN (100666857), 100667090.

## Modules complete in this genome
Serine biosynthesis, glycerate-3P => serine (M00020)
Citrate cycle, first carbon oxidation, oxaloacetate => 2-oxoglutarate (M00010)
Citrate cycle, second carbon oxidation, 2-oxoglutarate => oxaloacetate (M00011)
Glycolysis, core module involving three-carbon compounds (M00002)
Pentose phosphate pathway (Pentose phosphate cycle) (M00004)
PRPP biosynthesis, ribose-5P => PRPP (M00005)
Pentose phosphate pathway, oxidative phase, glucose-6P => ribulose-5P (M00006)
Glycolysis (Embden-Meyerhof pathway), glucose => pyruvate (M00001)
Pentose phosphate pathway, non-oxidative phase, fructose-6P => ribose-5P (M00007)
Citrate cycle (TCA cycle, Krebs cycle) (M00009)
Propanoyl-CoA metabolism, propanoyl-CoA => succinyl-CoA (M00741)
Glycine cleavage system (M00621)
Pyruvate oxidation, pyruvate => acetyl-CoA (M00307)
